superpathway of chorismate metabolism in an organism or community that the file does not name
Subsystem of bin26_SPAdes_re-assembly_contigs.fa_assembly.RAST.mdl (vicru93/Community-scale-metabolic-modelling-in-AD), a genome-scale metabolic model of an organism or community that the file does not name. It holds 4 reactions and 4 genes.
The model file names no subsystems; reactions are grouped by the subsystem or pathway that their identifiers have in BiGG, VMH, KEGG or MetaCyc, so a group may be only a fragment of its pathway.

1. 1,4-dihydroxy-2-naphthoate octaprenyltransferase (rxn08333_c0), EC 2.5.1.74
   1-4-Dihydroxy-2-naphthoate + Farnesylfarnesylgeraniol => CO2 + PPi + 2-Demethylmenaquinol 8  (cytosol)
   Genes: bin26_SPAdes_re-assembly_contigs.fa_assembly.RAST.CDS.1089 and bin26_SPAdes_re-assembly_contigs.fa_assembly.RAST.CDS.1089_mRNA

2. GTP 7,8-8,9-dihydrolase (rxn00299_c0), EC 3.5.4.16
   H2O + GTP => Formate + H+ + 7,8-Dihydroneopterin 3'-triphosphate  (cytosol)
   Genes: bin26_SPAdes_re-assembly_contigs.fa_assembly.RAST.CDS.2055 and bin26_SPAdes_re-assembly_contigs.fa_assembly.RAST.CDS.1225

3. 5-demethylubiquinone-8 methyltransferase (rxn08353_c0), EC 2.1.1.64
   2-Octaprenyl-3-methyl-5-hydroxy-6-methoxy-1,4-benzoquinol + S-Adenosyl-L-methionine => S-Adenosyl-homocysteine + H+ + Ubiquinol-8  (cytosol)

4. 2-Octaprenyl-6-methoxy-benzoquinol methylase (rxn09039_c0), EC 2.1.1.201
   S-Adenosyl-L-methionine + 2-Octaprenyl-6-methoxy-1,4-benzoquinol => S-Adenosyl-homocysteine + H+ + 2-Octaprenyl3-methyl-6-methoxy- 1,4-benzoquinol  (cytosol)